Organism: Bos taurus
Category: Metabolite Pathway / Metabolic
Propagated by homology from SMP0032829

Description
A triglyceride (TG, triacylglycerol, TAG, or triacylglyceride) is an ester derived from glycerol and three fatty acids. Triglycerides are the main constituents of body fat in humans and other animals, as well as vegetable fat. They are also present in the blood to enable the bidirectional transference of adipose fat and blood glucose from the liver, and are a major component of human skin oils. (Wikipedia) De novo biosynthesis of triglycerides is also known as the phosphatidic acid pathway, and it is mainly associated with the liver and adipose tissue. All membrane-localized enzymes are coloured dark green in the image. First, dihydroxyacetone phosphate (or glycerone phosphate) from glycolysis is used by the cytosolic enzyme glycerol-3-phosphate dehydrogenase [NAD(+)] to synthesize sn-glycerol 3-phosphate. Second, the mitochondrial outer membrane enzyme glycerol-3-phosphate acyltransferase esterifies an acyl-group to the sn-1 position of sn-glycerol 3-phosphate to form 1-acyl-sn-glycerol 3-phosphate (lysophosphatidic acid or LPA). The next three steps are localized to the endoplasmic reticulum membrane. The enzyme 1-acyl-sn-glycerol-3-phosphate acyltransferase converts LPA into phosphatidic acid (1,2-diacyl-sn-glycerol 3-phosphate) by esterifying an acyl-group to the sn-2 position of the glycerol backbone. Next, magnesium-dependent phosphatidate phosphatase catalyzes the conversion of phosphatidic acid into diacylglycerol. Last, the enzyme diacylglycerol O-acyltransferase synthesizes triacylglycerol from diacylglycerol and a fatty acyl-CoA.

Reactions among these elements
1. Dihydroxyacetone phosphate + NADH => Glycerol 3-phosphate + NAD; catalyst: Glycerol-3-phosphate dehydrogenase [NAD(+)], cytoplasmic (GPD1)
2. LysoPA(16:0/0:0) + Clupanodonoyl-CoA => Coenzyme A + PA(16:0/22:5(7Z,10Z,13Z,16Z,19Z)); catalyst: 1-Acyl-sn-glycerol-3-phosphate acyltransferase (AGPAT1)
3. PA(16:0/22:5(7Z,10Z,13Z,16Z,19Z)) + Water => DG(16:0/22:5(7Z,10Z,13Z,16Z,19Z)/0:0) + Phosphate; catalyst: Phosphatidate phosphatase
4. DG(16:0/22:5(7Z,10Z,13Z,16Z,19Z)/0:0) + Eicosadienoyl-CoA => TG(16:0/22:5(7Z,10Z,13Z,16Z,19Z)/20:2(11Z,14Z)) + Coenzyme A; catalyst: Diacylglycerol O-acyltransferase

Proteins
Glycerol-3-phosphate dehydrogenase [NAD(+)], cytoplasmic (GPD1, Q5EA88)

Metabolites
Clupanodonoyl-CoA; Coenzyme A; DG(16:0/22:5(7Z,10Z,13Z,16Z,19Z)/0:0); Dihydroxyacetone phosphate; Eicosadienoyl-CoA; Glycerol 3-phosphate; Hydrogen Ion; LysoPA(16:0/0:0); NAD; NADH; PA(16:0/22:5(7Z,10Z,13Z,16Z,19Z)); Phosphate; TG(16:0/22:5(7Z,10Z,13Z,16Z,19Z)/20:2(11Z,14Z)); Water

References
PMID 16305752, PMID 16276094, PMID 11860120, PMID 19393038, PMID 11827942, PMID 12077321

Pathway: De Novo Triacylglycerol Biosynthesis TG(16:0/22:5(7Z,10Z,13Z,16Z,19Z)/20:2(11Z,14Z)) (SMP0159297)